A KEGG organism pathway
Organism: Klebsiella pneumoniae subsp. pneumoniae KPNIH29 (Prokaryotes > Bacteria > Enterobacteria > Klebsiella)
Genes are placed on KEGG's reference pathway by orthology. The organism may not use every step.
Only part of this genome's gene assignments is listed here.

## Reactions
- 2,5-Dichloro-carboxymethylenebut-2-en-4-olide => 2,5-Dichloro-4-oxohex-2-enedioate. 2,5-Dichloro-carboxymethylenebut-2-en-4-olide + H2O <=> 2,5-Dichloro-4-oxohex-2-enedioate (R06835, EC 3.1.1.45). Catalysed by carboxymethylenebutenolidase: KPNIH29_00900.
- cis-2-Chloro-4-carboxymethylenebut-2-en-1,4-olide => 2-Chloromaleylacetate. cis-2-Chloro-4-carboxymethylenebut-2-en-1,4-olide + H2O <=> 2-Chloromaleylacetate (R05511, EC 3.1.1.45). Catalysed by carboxymethylenebutenolidase: KPNIH29_00900.
- trans-4-Carboxymethylenebut-2-en-4-olide => 2-Maleylacetate. trans-4-Carboxymethylenebut-2-en-4-olide + H2O <=> 2-Maleylacetate (R06838, EC 3.1.1.45). Catalysed by carboxymethylenebutenolidase: KPNIH29_00900.
- 4-Chlorocatechol => 3-Chloro-cis,cis-muconate. 4-Chlorocatechol + Oxygen <=> 3-Chloro-cis,cis-muconate (R04258, EC 1.13.11.1). Catalysed by catechol 1,2-dioxygenase: KPNIH29_14260.
- cis-4-Carboxymethylenebut-2-en-4-olide => 2-Maleylacetate. cis-4-Carboxymethylenebut-2-en-4-olide + H2O <=> 2-Maleylacetate (R03893, EC 3.1.1.45). Catalysed by carboxymethylenebutenolidase: KPNIH29_00900.
- 3-Chloro-cis,cis-muconate => Protoanemonin. 3-Chloro-cis,cis-muconate <=> Protoanemonin + Hydrochloric acid + CO2 (R05390, EC 5.5.1.1). Catalysed by muconate cycloisomerase: KPNIH29_14270.
- Protoanemonin => cis-Acetylacrylate. Protoanemonin + H2O <=> cis-Acetylacrylate (R05510, EC 3.1.1.45). Catalysed by carboxymethylenebutenolidase: KPNIH29_00900.
- Tetrachlorocatechol => Tetrachloro-cis,cis-muconate. Tetrachlorocatechol + Oxygen <=> Tetrachloro-cis,cis-muconate (R09134, EC 1.13.11.1). Catalysed by catechol 1,2-dioxygenase: KPNIH29_14260.
- 2,3,5-Trichlorodienelactone => 2,3,5-Trichloromaleylacetate. 2,3,5-Trichlorodienelactone + H2O <=> 2,3,5-Trichloromaleylacetate (R09136, EC 3.1.1.45). Catalysed by carboxymethylenebutenolidase: KPNIH29_00900.

The pathway described above: Chlorocyclohexane and chlorobenzene degradation - Klebsiella pneumoniae subsp. pneumoniae KPNIH29
KEGG pathway kpv00361
Class: Metabolism > Xenobiotics biodegradation and metabolism
